One subsystem of AGORA2 Salmonella enterica subsp enterica serovar Enteritidis str 77 0424, a genome-scale metabolic model of Salmonella enterica subsp enterica serovar Enteritidis str 77 0424, version 2.01: 409 reactions (part 1 of 2).

1. (S)-propane-1,2-diol diffusion extracellular to periplasm
   (S)-propane-1,2-diol [extracellular space] <=> (S)-propane-1,2-diol [periplasm]

2. S-Propane-1,2-diol facilitated transport, periplasmatic
   (S)-propane-1,2-diol [periplasm] <=> (S)-propane-1,2-diol [cytosol]

3. 1,5-Diaminopentane diffusion extracellular to periplasm
   1,5-Diaminopentane [extracellular space] <=> 1,5-Diaminopentane [periplasm]

4. Lysine/Cadaverine antiporter, periplasmatic
   1,5-Diaminopentane [cytosol] + proton [periplasm] + L-lysine [periplasm] <=> 1,5-Diaminopentane [periplasm] + proton [cytosol] + L-lysine [cytosol]

5. L-lysine reversible transport via proton symport, periplasmatic
   proton [periplasm] + L-lysine [periplasm] <=> proton [cytosol] + L-lysine [cytosol]

6. L-lysine transport out via proton antiport (cytoplasm to extracellular), periplasmatic
   proton [periplasm] + L-lysine [cytosol] => proton [cytosol] + L-lysine [periplasm]

7. L-lysine diffusion extracellular to periplasm
   L-lysine [extracellular space] <=> L-lysine [periplasm]

8. 1,5-Diaminopentane (cadaverine) export, periplasmatic
   1,5-Diaminopentane [cytosol] => 1,5-Diaminopentane [periplasm]

9. 2-Dehydro-3-deoxy-D-gluconate diffusion extracellular to periplasm
   2-Dehydro-3-deoxy-D-gluconate [extracellular space] <=> 2-Dehydro-3-deoxy-D-gluconate [periplasm]

10. 2-dehydro-3-deoxy-D-gluconate transport via proton symport, reversible, periplasmatic
   2-Dehydro-3-deoxy-D-gluconate [periplasm] + proton [periplasm] <=> 2-Dehydro-3-deoxy-D-gluconate [cytosol] + proton [cytosol]

11. 2-Demethylmenaquinone 8 diffusion extracellular to periplasm
   2-Demethylmenaquinone 8 [extracellular space] <=> 2-Demethylmenaquinone 8 [periplasm]

12. 2-Demethylmenaquinone 8 uptake via ABC transporter, periplasmatic
   2-Demethylmenaquinone 8 [periplasm] + ATP [cytosol] + Water [cytosol] => 2-Demethylmenaquinone 8 [cytosol] + ADP [cytosol] + proton [cytosol] + hydrogenphosphate [cytosol]

13. (3,4-dihydroxyphenyl)acetate diffusion extracellular to periplasm
   (3,4-dihydroxyphenyl)acetate [extracellular space] <=> (3,4-dihydroxyphenyl)acetate [periplasm]

14. (3,4-dihydroxyphenyl)acetate transport in via proton symport reversible, periplasmatic
   (3,4-dihydroxyphenyl)acetate [periplasm] + proton [periplasm] <=> (3,4-dihydroxyphenyl)acetate [cytosol] + proton [cytosol]

15. L-dopa diffusion extracellular to periplasm
   L-dopa [extracellular space] <=> L-dopa [periplasm]

16. L-Dopa/Dopamine antiport, periplasmatic
   L-dopa [periplasm] + Dopamine [cytosol] <=> L-dopa [cytosol] + Dopamine [periplasm]

17. Dopamine diffusion extracellular to periplasm
   Dopamine [extracellular space] <=> Dopamine [periplasm]

18. 3-Hydroxyphenylacetate diffusion extracellular to periplasm
   3-Hydroxyphenylacetate [extracellular space] <=> 3-Hydroxyphenylacetate [periplasm]

19. 3-Hydroxyphenylacetate transport in via proton symport reversible, periplasmatic
   3-Hydroxyphenylacetate [periplasm] + proton [periplasm] <=> 3-Hydroxyphenylacetate [cytosol] + proton [cytosol]

20. 4-Aminobutanoate diffusion extracellular to periplasm
   4-Aminobutanoate [extracellular space] <=> 4-Aminobutanoate [periplasm]

21. Transport of 4-Aminobutyrate  via Proton Symport, Reversible, periplasmatic
   4-Aminobutanoate [periplasm] + proton [periplasm] <=> 4-Aminobutanoate [cytosol] + proton [cytosol]

22. 4-Aminobenzoate diffusion extracellular to periplasm
   4-Aminobenzoate [extracellular space] <=> 4-Aminobenzoate [periplasm]

23. 5-aminosalicylic acid (Mesalamine) diffusion extracellular to periplasm
   5-Aminosalicylic Acid (Mesalamine) [extracellular space] <=> 5-Aminosalicylic Acid (Mesalamine) [periplasm]

24. 5-aminosalicylic acid permease, periplasmatic
   5-Aminosalicylic Acid (Mesalamine) [periplasm] <=> 5-Aminosalicylic Acid (Mesalamine) [cytosol]

25. 5-Fluorouracil diffusion extracellular to periplasm
   5-Fluorouracil [extracellular space] <=> 5-Fluorouracil [periplasm]

26. 5-Fluorouracil transport via Faciliated Diffusion, periplasmatic
   5-Fluorouracil [periplasm] <=> 5-Fluorouracil [cytosol]

27. 7-Aminoclonazepam diffusion extracellular to periplasm
   7-Aminoclonazepam [extracellular space] <=> 7-Aminoclonazepam [periplasm]

28. N-Acetyl-5-Aminosalicylic Acid permease, periplasmatic
   N-Acetyl-5-Aminosalicylic Acid [cytosol] <=> N-Acetyl-5-Aminosalicylic Acid [periplasm]

29. N-Acetyl-5-Aminosalicylic Acid diffusion extracellular to periplasm
   N-Acetyl-5-Aminosalicylic Acid [extracellular space] <=> N-Acetyl-5-Aminosalicylic Acid [periplasm]

30. acetaldehyde diffusion extracellular to periplasm
   Acetaldehyde [extracellular space] <=> Acetaldehyde [periplasm]

31. Acetaldehyde Reversible Transport, periplasmatic
   Acetaldehyde [periplasm] <=> Acetaldehyde [cytosol]

32. N-acetyl-D-glucosamine diffusion extracellular to periplasm
   N-acetyl-D-glucosamine [extracellular space] <=> N-acetyl-D-glucosamine [periplasm]

33. N-acetylglucosamine transport via proton symport irreversible, periplasmatic
   N-acetyl-D-glucosamine [periplasm] + proton [periplasm] => N-acetyl-D-glucosamine [cytosol] + proton [cytosol]

34. N-Acetyl-D-glucosamine transport via PEP:Pyr PTS, periplasmatic
   N-acetyl-D-glucosamine [periplasm] + Phosphoenolpyruvate [cytosol] => N-acetyl-D-glucosamine 6-phosphate(2-) [cytosol] + Pyruvate [cytosol]

35. Transport of Pyruvate Reversible via Proton Symport, periplasmatic
   proton [periplasm] + Pyruvate [periplasm] <=> proton [cytosol] + Pyruvate [cytosol]

36. N-Acetylisoniazid permease, periplasmatic
   N-Acetylisoniazid [cytosol] <=> N-Acetylisoniazid [periplasm]

37. N-Acetylisoniazid diffusion extracellular to periplasm
   N-Acetylisoniazid [extracellular space] <=> N-Acetylisoniazid [periplasm]

38. N-acetylneuraminate diffusion extracellular to periplasm
   N-acetylneuraminate [extracellular space] <=> N-acetylneuraminate [periplasm]

39. N-acetylneuraminic acid uptake via ABC transporter, periplasmatic
   N-acetylneuraminate [periplasm] + ATP [cytosol] + Water [cytosol] => N-acetylneuraminate [cytosol] + ADP [cytosol] + proton [cytosol] + hydrogenphosphate [cytosol]

40. acetate diffusion extracellular to periplasm
   Acetate [extracellular space] <=> Acetate [periplasm]

41. acetate transporter, periplasmatic
   Acetate [periplasm] <=> Acetate [cytosol]

42. Adenine diffusion extracellular to periplasm
   Adenine [extracellular space] <=> Adenine [periplasm]

43. Adenosylcobalamin diffusion extracellular to periplasm
   Adenosylcobalamin [extracellular space] <=> Adenosylcobalamin [periplasm]

44. Adenosylcobalamin transport via ABC system, periplasmatic
   Adenosylcobalamin [periplasm] + ATP [cytosol] + Water [cytosol] => Adenosylcobalamin [cytosol] + ADP [cytosol] + proton [cytosol] + hydrogenphosphate [cytosol]

45. Release of B12 by SIMPle Diffusion, periplasmatic
   Adenosylcobalamin [cytosol] => Adenosylcobalamin [periplasm]

46. 2-Oxoglutarate diffusion extracellular to periplasm
   2-Oxoglutarate [extracellular space] <=> 2-Oxoglutarate [periplasm]

47. 2-oxoglutarate reversible transport via symport, periplasmatic
   2-Oxoglutarate [periplasm] + proton [periplasm] <=> 2-Oxoglutarate [cytosol] + proton [cytosol]

48. L-alanyl-L-aspartate diffusion extracellular to periplasm
   L-alanyl-L-aspartate [extracellular space] <=> L-alanyl-L-aspartate [periplasm]

49. L-alanyl-L-aspartate transport via ABC system, periplasmatic
   L-alanyl-L-aspartate [periplasm] + ATP [cytosol] + Water [cytosol] => ADP [cytosol] + L-alanyl-L-aspartate [cytosol] + proton [cytosol] + hydrogenphosphate [cytosol]

50. L-alanyl-L-glutamine diffusion extracellular to periplasm
   L-alanyl-L-glutamine [extracellular space] <=> L-alanyl-L-glutamine [periplasm]

51. L-alanyl-L-glutamine transport via ABC system, periplasmatic
   L-alanyl-L-glutamine [periplasm] + ATP [cytosol] + Water [cytosol] => ADP [cytosol] + L-alanyl-L-glutamine [cytosol] + proton [cytosol] + hydrogenphosphate [cytosol]

52. L-alanyl-L-glutamate diffusion extracellular to periplasm
   L-alanyl-L-glutamate [extracellular space] <=> L-alanyl-L-glutamate [periplasm]

53. L-alanyl-L-glutamate transport via ABC system, periplasmatic
   L-alanyl-L-glutamate [periplasm] + ATP [cytosol] + Water [cytosol] => ADP [cytosol] + L-alanyl-L-glutamate [cytosol] + proton [cytosol] + hydrogenphosphate [cytosol]

54. L-alanylglycine diffusion extracellular to periplasm
   L-alanylglycine [extracellular space] <=> L-alanylglycine [periplasm]

55. L-alanylglycine transport via ABC system, periplasmatic
   L-alanylglycine [periplasm] + ATP [cytosol] + Water [cytosol] => ADP [cytosol] + L-alanylglycine [cytosol] + proton [cytosol] + hydrogenphosphate [cytosol]

56. L-alanyl-L-histidine diffusion extracellular to periplasm
   L-alanyl-L-histidine [extracellular space] <=> L-alanyl-L-histidine [periplasm]

57. L-alanyl-L-histidine transport via ABC system, periplasmatic
   L-alanyl-L-histidine [periplasm] + ATP [cytosol] + Water [cytosol] => ADP [cytosol] + L-alanyl-L-histidine [cytosol] + proton [cytosol] + hydrogenphosphate [cytosol]

58. L-alanyl-L-leucine diffusion extracellular to periplasm
   L-alanyl-L-leucine [extracellular space] <=> L-alanyl-L-leucine [periplasm]

59. L-alanyl-L-leucine transport via ABC system, periplasmatic
   L-alanyl-L-leucine [periplasm] + ATP [cytosol] + Water [cytosol] => ADP [cytosol] + L-alanyl-L-leucine [cytosol] + proton [cytosol] + hydrogenphosphate [cytosol]

60. L-alanyl-L-threonine diffusion extracellular to periplasm
   L-alanyl-L-threonine [extracellular space] <=> L-alanyl-L-threonine [periplasm]

61. L-alanyl-L-threonine transport via ABC system, periplasmatic
   L-alanyl-L-threonine [periplasm] + ATP [cytosol] + Water [cytosol] => ADP [cytosol] + L-alanyl-L-threonine [cytosol] + proton [cytosol] + hydrogenphosphate [cytosol]

62. D-alanine diffusion extracellular to periplasm
   D-alanine [extracellular space] <=> D-alanine [periplasm]

63. D-Alanine Transport via Proton Symport, periplasmatic
   D-alanine [periplasm] + proton [periplasm] <=> D-alanine [cytosol] + proton [cytosol]

64. L-alanine diffusion extracellular to periplasm
   L-alanine [extracellular space] <=> L-alanine [periplasm]

65. Transport of Alanine via Pat4, periplasmatic
   L-alanine [periplasm] <=> L-alanine [cytosol]

66. L-alanine transport in via proton symport, periplasmatic
   L-alanine [periplasm] + proton [periplasm] => L-alanine [cytosol] + proton [cytosol]

67. Allantoin diffusion extracellular to periplasm
   Allantoin [extracellular space] <=> Allantoin [periplasm]

68. Allatoin transport in via proton symport, periplasmatic
   Allantoin [periplasm] + proton [periplasm] <=> Allantoin [cytosol] + proton [cytosol]

69. 7-Amino Nitrozepam diffusion extracellular to periplasm
   7-Amino Nitrozepam [extracellular space] <=> 7-Amino Nitrozepam [periplasm]

70. L-arabinose diffusion extracellular to periplasm
   L-arabinose [extracellular space] <=> L-arabinose [periplasm]

71. L-arabinose transport via ABC system, periplasmatic, EC 3.6.3.17
   L-arabinose [periplasm] + ATP [cytosol] + Water [cytosol] => ADP [cytosol] + L-arabinose [cytosol] + proton [cytosol] + hydrogenphosphate [cytosol]

72. Arbutin diffusion extracellular to periplasm
   Arbutin [extracellular space] <=> Arbutin [periplasm]

73. arbutin transport via PEP:Pyr PTS, periplasmatic
   Arbutin [periplasm] + Phosphoenolpyruvate [cytosol] => Arbutin 6-phosphate [cytosol] + Pyruvate [cytosol]

74. L-arginine diffusion extracellular to periplasm
   L-arginine [extracellular space] <=> L-arginine [periplasm]

75. Y+Lat2 Utilized Transport, periplasmatic
   L-arginine [periplasm] + Ornithine [cytosol] <=> L-arginine [cytosol] + Ornithine [periplasm]

76. ornithine transport via ABC system, periplasmatic, EC 3.6.3.21
   ATP [cytosol] + Water [cytosol] + Ornithine [periplasm] => ADP [cytosol] + proton [cytosol] + Ornithine [cytosol] + hydrogenphosphate [cytosol]

77. orntithine reversible transport in via proton symport, periplasmatic
   proton [periplasm] + Ornithine [periplasm] <=> proton [cytosol] + Ornithine [cytosol]

78. putrescine/ornithine antiporter, periplasmatic
   Ornithine [cytosol] + Putrescine [periplasm] <=> Ornithine [periplasm] + Putrescine [cytosol]

79. Ornithine diffusion extracellular to periplasm
   Ornithine [extracellular space] <=> Ornithine [periplasm]

80. L-aspartate diffusion extracellular to periplasm
   L-aspartate [extracellular space] <=> L-aspartate [periplasm]

81. L-aspartate transport via ABC system, periplasmatic, EC 3.6.3.21
   L-aspartate [periplasm] + ATP [cytosol] + Water [cytosol] => ADP [cytosol] + L-aspartate [cytosol] + proton [cytosol] + hydrogenphosphate [cytosol]

82. Aspartate transport via proton symport (2 H) irreversible, periplasmatic
   L-aspartate [periplasm] + 2 proton [periplasm] => L-aspartate [cytosol] + 2 proton [cytosol]

83. L-asparate transport via proton symport (3 H), periplasmatic
   L-aspartate [periplasm] + 3 proton [periplasm] => L-aspartate [cytosol] + 3 proton [cytosol]

84. (R)-3-hydroxybutyrate diffusion extracellular to periplasm
   (R)-3-hydroxybutyrate [extracellular space] <=> (R)-3-hydroxybutyrate [periplasm]

85. Transport of (R)-3-hydroxybutanoate [extraorganism-cytosol](passive), periplasmatic
   (R)-3-hydroxybutyrate [periplasm] <=> (R)-3-hydroxybutyrate [cytosol]

86. Benzamide transport via proton symport, periplasm
   Benzamide [periplasm] + proton [periplasm] <=> Benzamide [cytosol] + proton [cytosol]

87. beta-glucuronidase reaction product export Benzoate, periplasmatic
   benzoate [cytosol] => benzoate [periplasm]

88. benzoate diffusion extracellular to periplasm
   benzoate [extracellular space] <=> benzoate [periplasm]

89. calcium(2+) diffusion extracellular to periplasm, EC 3.6.3.8
   calcium(2+) [extracellular space] <=> calcium(2+) [periplasm]

90. Calcium transport via proton antiport, irreversible, periplasmatic
   calcium(2+) [periplasm] + proton [cytosol] => calcium(2+) [cytosol] + proton [periplasm]

91. Cob(I)alamin diffusion extracellular to periplasm
   Cob(I)alamin [extracellular space] <=> Cob(I)alamin [periplasm]

92. Cob(1)alamin transport via ABC system, periplasmatic, EC 3.6.3.33
   ATP [cytosol] + Cob(I)alamin [periplasm] + Water [cytosol] => ADP [cytosol] + Cob(I)alamin [cytosol] + proton [cytosol] + hydrogenphosphate [cytosol]

93. Cobalamin secretion, periplasmatic
   Cob(I)alamin [cytosol] => Cob(I)alamin [periplasm]

94. Cob(II)alamin diffusion extracellular to periplasm
   Cob(II)alamin [extracellular space] <=> Cob(II)alamin [periplasm]

95. Cob(II)alamin transport via ABC system, periplasmatic
   ATP [cytosol] + Cob(II)alamin [periplasm] + Water [cytosol] => ADP [cytosol] + Cob(II)alamin [cytosol] + proton [cytosol] + hydrogenphosphate [cytosol]

96. cadmium transport out via ABC system, periplasmatic
   ATP [cytosol] + Cadmium [cytosol] + Water [cytosol] => ADP [cytosol] + Cadmium [periplasm] + proton [cytosol] + hydrogenphosphate [cytosol]

97. Cadmium diffusion extracellular to periplasm
   Cadmium [extracellular space] <=> Cadmium [periplasm]

98. L-cysteinylglycine diffusion extracellular to periplasm
   L-cysteinylglycine [extracellular space] <=> L-cysteinylglycine [periplasm]

99. L-cysteinylglycine transport via ABC system, periplasmatic
   ATP [cytosol] + L-cysteinylglycine [periplasm] + Water [cytosol] => ADP [cytosol] + L-cysteinylglycine [cytosol] + proton [cytosol] + hydrogenphosphate [cytosol]

100. Chloramphenicol diffusion extracellular to periplasm
   Chloramphenicol [extracellular space] <=> Chloramphenicol [periplasm]

101. Citrate diffusion extracellular to periplasm
   Citrate [extracellular space] <=> Citrate [periplasm]

102. citrate transport in via proton symport, periplasmatic
   Citrate [periplasm] + proton [periplasm] => Citrate [cytosol] + proton [cytosol]

103. Citrate transport via succinate antiport, periplasmatic
   Citrate [periplasm] + Succinate [cytosol] <=> Citrate [cytosol] + Succinate [periplasm]

104. succinate transport via proton symport (2 H), periplasmatic
   2 proton [periplasm] + Succinate [periplasm] => 2 proton [cytosol] + Succinate [cytosol]

105. Succinate transport via diffusion, periplasmatic
   Succinate [cytosol] <=> Succinate [periplasm]

106. Succintate transport via proton symport (3 H), periplasmatic
   3 proton [periplasm] + Succinate [periplasm] => 3 proton [cytosol] + Succinate [cytosol]

107. Succinate diffusion extracellular to periplasm
   Succinate [extracellular space] <=> Succinate [periplasm]

108. Chloride diffusion extracellular to periplasm
   Chloride [extracellular space] <=> Chloride [periplasm]

109. Major Facilitator(MFS) TCDB:2.A.1.14.6, periplasmatic
   Chloride [periplasm] <=> Chloride [cytosol]

110. carbon dioxide diffusion extracellular to periplasm
   Carbon dioxide [extracellular space] <=> Carbon dioxide [periplasm]

111. CO2 Transporter via Diffusion, periplasmatic
   Carbon dioxide [periplasm] <=> Carbon dioxide [cytosol]

112. Co2+ diffusion extracellular to periplasm
   Co2+ [extracellular space] <=> Co2+ [periplasm]

113. cobalt transport in/out via permease (no H+), periplasmatic
   Co2+ [cytosol] <=> Co2+ [periplasm]

114. L-Carnitine diffusion extracellular to periplasm
   L-Carnitine [extracellular space] <=> L-Carnitine [periplasm]

115. Carnitine/butyrobetaine antiporter, periplasmatic
   L-Carnitine [periplasm] + gamma-butyrobetaine [cytosol] <=> L-Carnitine [cytosol] + gamma-butyrobetaine [periplasm]

116. gamma-butyrobetaine diffusion extracellular to periplasm
   gamma-butyrobetaine [extracellular space] <=> gamma-butyrobetaine [periplasm]

117. cytosine diffusion extracellular to periplasm
   cytosine [extracellular space] <=> cytosine [periplasm]

118. cytosine transport in via proton symport, periplasmatic
   cytosine [periplasm] + proton [periplasm] => cytosine [cytosol] + proton [cytosol]

119. crotonobetaine diffusion extracellular to periplasm
   crotonobetaine [extracellular space] <=> crotonobetaine [periplasm]

120. Crotonobetaine transport, periplasmatic
   crotonobetaine [cytosol] => crotonobetaine [periplasm]

121. Cu2+ diffusion extracellular to periplasm
   Cu2+ [extracellular space] <=> Cu2+ [periplasm]

122. Copper transport via ABC system, periplasmatic
   ATP [cytosol] + Cu2+ [periplasm] + Water [cytosol] => ADP [cytosol] + Cu2+ [cytosol] + proton [cytosol] + hydrogenphosphate [cytosol]

123. Copper export via ATPase, periplasmatic
   ATP [cytosol] + Cu2+ [cytosol] + Water [cytosol] => ADP [cytosol] + Cu2+ [periplasm] + proton [cytosol] + hydrogenphosphate [cytosol]

124. L-cysteine diffusion extracellular to periplasm
   L-cysteine [extracellular space] <=> L-cysteine [periplasm]

125. L-cysteine reversible transport via proton symport, periplasmatic
   L-cysteine [periplasm] + proton [periplasm] <=> L-cysteine [cytosol] + proton [cytosol]

126. Clonazepam diffusion extracellular to periplasm
   Clonazepam [extracellular space] <=> Clonazepam [periplasm]

127. Gemcitabine diffusion extracellular to periplasm
   Gemcitabine [extracellular space] <=> Gemcitabine [periplasm]

128. Cytidine Deaminase (Gemcitabine), periplasmatic
   Gemcitabine + Water + proton => 2,2-Difluorodeoxyuridine + Ammonium  (periplasm)

129. 2,2-Difluorodeoxyuridine diffusion extracellular to periplasm
   2,2-Difluorodeoxyuridine [extracellular space] <=> 2,2-Difluorodeoxyuridine [periplasm]

130. Dimethyl sulfoxide diffusion extracellular to periplasm
   Dimethyl sulfoxide [extracellular space] <=> Dimethyl sulfoxide [periplasm]

131. Dimethyl sulfide diffusion extracellular to periplasm
   Dimethyl sulfide [extracellular space] <=> Dimethyl sulfide [periplasm]

132. 2-deoxy-D-ribose diffusion extracellular to periplasm
   2-deoxy-D-ribose [extracellular space] <=> 2-deoxy-D-ribose [periplasm]

133. Deoxyribose transport via ABC system, periplasmatic
   ATP [cytosol] + 2-deoxy-D-ribose [periplasm] + Water [cytosol] => ADP [cytosol] + 2-deoxy-D-ribose [cytosol] + proton [cytosol] + hydrogenphosphate [cytosol]

134. etha[c] diffusion extracellular to periplasm
   Ethanolamine [extracellular space] <=> Ethanolamine [periplasm]

135. Ethanolamine transport in via proton symport, periplasmatic
   Ethanolamine [periplasm] + proton [periplasm] => Ethanolamine [cytosol] + proton [cytosol]

136. ethanol diffusion extracellular to periplasm
   Ethanol [extracellular space] <=> Ethanol [periplasm]

137. ethanol reversible transport via proton symport, periplasmatic
   Ethanol [periplasm] + proton [periplasm] <=> Ethanol [cytosol] + proton [cytosol]

138. 5-Fluorocytosine diffusion extracellular to periplasm
   5-Fluorocytosine [extracellular space] <=> 5-Fluorocytosine [periplasm]

139. 5-fluorocytosine transport via Faciliated Diffusion, periplasmatic
   5-Fluorocytosine [periplasm] <=> 5-Fluorocytosine [cytosol]

140. Fe2+ diffusion extracellular to periplasm
   Fe2+ [extracellular space] <=> Fe2+ [periplasm]

141. iron (II) transport via ABC system, periplasmatic
   ATP [cytosol] + Fe2+ [periplasm] + Water [cytosol] => ADP [cytosol] + Fe2+ [cytosol] + proton [cytosol] + hydrogenphosphate [cytosol]

142. Fe3+ diffusion extracellular to periplasm
   Fe3+ [extracellular space] <=> Fe3+ [periplasm]

143. iron (III) transport via ABC system, periplasmatic, EC 3.6.3.30
   ATP [cytosol] + Fe3+ [periplasm] + Water [cytosol] => ADP [cytosol] + Fe3+ [cytosol] + proton [cytosol] + hydrogenphosphate [cytosol]

144. Ferrichrome diffusion extracellular to periplasm
   Ferrichrome [extracellular space] <=> Ferrichrome [periplasm]

145. Ferrichrome transport via ABC module, periplasmatic, EC 3.6.3.34
   ATP [cytosol] + Ferrichrome [periplasm] + Water [cytosol] => ADP [cytosol] + Ferrichrome [cytosol] + proton [cytosol] + hydrogenphosphate [cytosol]

146. Folate diffusion extracellular to periplasm
   Folate [extracellular space] <=> Folate [periplasm]

147. FOLt, periplasmatic
   Folate [periplasm] + proton [periplasm] <=> Folate [cytosol] + proton [cytosol]

148. Formate diffusion extracellular to periplasm
   Formate [extracellular space] <=> Formate [periplasm]

149. formate transport in via proton symport, periplasmatic
   Formate [periplasm] + proton [periplasm] <=> Formate [cytosol] + proton [cytosol]

150. D-Fructose diffusion extracellular to periplasm
   D-Fructose [extracellular space] <=> D-Fructose [periplasm]

151. D-fructose transport via PEP:Pyr PTS, periplasmatic
   D-Fructose [periplasm] + Phosphoenolpyruvate [cytosol] => D-Fructose 1-phosphate [cytosol] + Pyruvate [cytosol]

152. L-Fucose 1-phosphate diffusion extracellular to periplasm
   L-Fucose 1-phosphate [extracellular space] <=> L-Fucose 1-phosphate [periplasm]

153. Fucose 1-phosphate transport via phosphate antiport, periplasmatic
   L-Fucose 1-phosphate [periplasm] + 2 hydrogenphosphate [cytosol] <=> L-Fucose 1-phosphate [cytosol] + 2 hydrogenphosphate [periplasm]

154. L-fucose diffusion extracellular to periplasm
   L-fucose [extracellular space] <=> L-fucose [periplasm]

155. L-fucose transport via proton symport (2 per proton), periplasmatic
   2 L-fucose [periplasm] + proton [periplasm] <=> 2 L-fucose [cytosol] + proton [cytosol]

156. Fumarate diffusion extracellular to periplasm
   Fumarate [extracellular space] <=> Fumarate [periplasm]

157. Fumarate transport via proton symport (2 H), periplasmatic
   Fumarate [periplasm] + 2 proton [periplasm] => Fumarate [cytosol] + 2 proton [cytosol]

158. fumarate reversible transport via symport, periplasmatic
   Fumarate [periplasm] + proton [periplasm] <=> Fumarate [cytosol] + proton [cytosol]

159. D-Glucose 6-phosphate diffusion extracellular to periplasm
   D-Glucose 6-phosphate [extracellular space] <=> D-Glucose 6-phosphate [periplasm]

160. Glucose-6-phosphate transport via phosphate antiport, periplasmatic
   D-Glucose 6-phosphate [periplasm] + 2 hydrogenphosphate [cytosol] => D-Glucose 6-phosphate [cytosol] + 2 hydrogenphosphate [periplasm]

161. D-Galactonate diffusion extracellular to periplasm
   D-Galactonate [extracellular space] <=> D-Galactonate [periplasm]

162. D-galactonate transport via proton symport, reversible, periplasmatic
   D-Galactonate [periplasm] + proton [periplasm] <=> D-Galactonate [cytosol] + proton [cytosol]

163. D-Galactarate diffusion extracellular to periplasm
   D-Galactarate [extracellular space] <=> D-Galactarate [periplasm]

164. galactarate transport in via proton symport, periplasmatic
   D-Galactarate [periplasm] + proton [periplasm] <=> D-Galactarate [cytosol] + proton [cytosol]

165. galactitol diffusion extracellular to periplasm
   galactitol [extracellular space] <=> galactitol [periplasm]

166. Galactitol transport via PEP:Pyr PTS, periplasmatic
   galactitol [periplasm] + Phosphoenolpyruvate [cytosol] => Galactitol 1-phosphate [cytosol] + Pyruvate [cytosol]

167. galacturonate transport in via proton symport, periplasmatic
   D-Galacturonate [cytosol] + proton [cytosol] <=> D-Galacturonate [periplasm] + proton [periplasm]

168. D-Galacturonate diffusion extracellular to periplasm
   D-Galacturonate [extracellular space] <=> D-Galacturonate [periplasm]

169. D-Galactose diffusion extracellular to periplasm
   D-Galactose [extracellular space] <=> D-Galactose [periplasm]

170. D-galactose transport via ABC system, periplasmatic, EC 3.6.3.17
   ATP [cytosol] + D-Galactose [periplasm] + Water [cytosol] => ADP [cytosol] + D-Galactose [cytosol] + proton [cytosol] + hydrogenphosphate [cytosol]

171. D-Galactose Transport via Proton Symport, periplasmatic
   D-Galactose [periplasm] + 2 proton [periplasm] <=> D-Galactose [cytosol] + 2 proton [cytosol]

172. D-Glucosamine diffusion extracellular to periplasm
   D-Glucosamine [extracellular space] <=> D-Glucosamine [periplasm]

173. D-glucosamine transport via PEP:Pyr PTS, periplasmatic
   D-Glucosamine [periplasm] + Phosphoenolpyruvate [cytosol] => D-Glucosamine 6-phosphate [cytosol] + Pyruvate [cytosol]

174. glucosamine transport (proton symport), periplasmatic
   D-Glucosamine [periplasm] + proton [periplasm] <=> D-Glucosamine [cytosol] + proton [cytosol]

175. gamma-butyrobetaine transport, periplasmatic
   gamma-butyrobetaine [cytosol] => gamma-butyrobetaine [periplasm]

176. glycolaldehyde diffusion extracellular to periplasm
   glycolaldehyde [extracellular space] <=> glycolaldehyde [periplasm]

177. Glycoaldehydye reversible transport, periplasmatic
   glycolaldehyde [periplasm] <=> glycolaldehyde [cytosol]

178. D-gluconate diffusion extracellular to periplasm
   D-gluconate [extracellular space] <=> D-gluconate [periplasm]

179. D-gluconate transport via proton symport, reversible, periplasmatic
   D-gluconate [periplasm] + proton [periplasm] <=> D-gluconate [cytosol] + proton [cytosol]

180. D-glucarate(2-) diffusion extracellular to periplasm
   D-glucarate(2-) [extracellular space] <=> D-glucarate(2-) [periplasm]

181. glucarate transport in via proton symport, periplasmatic
   D-glucarate(2-) [periplasm] + proton [periplasm] <=> D-glucarate(2-) [cytosol] + proton [cytosol]

182. D-glucuronate diffusion extracellular to periplasm
   D-glucuronate [extracellular space] <=> D-glucuronate [periplasm]

183. glucuronate transport in via proton symport, periplasmatic
   D-glucuronate [periplasm] + proton [periplasm] <=> D-glucuronate [cytosol] + proton [cytosol]

184. D-glucose diffusion extracellular to periplasm
   D-glucose [extracellular space] <=> D-glucose [periplasm]

185. D-glucose transport via ABC system, periplasmatic, EC 3.6.3.17
   ATP [cytosol] + D-glucose [periplasm] + Water [cytosol] => ADP [cytosol] + D-glucose [cytosol] + proton [cytosol] + hydrogenphosphate [cytosol]

186. D-glucose transport via PEP:Pyr PTS, periplasmatic
   D-glucose [periplasm] + Phosphoenolpyruvate [cytosol] => D-Glucose 6-phosphate [cytosol] + Pyruvate [cytosol]

187. D-glucose transport in via proton symport, periplasmatic
   D-glucose [periplasm] + proton [periplasm] => D-glucose [cytosol] + proton [cytosol]

188. L-glutamine diffusion extracellular to periplasm
   L-glutamine [extracellular space] <=> L-glutamine [periplasm]

189. L-glutamine transport via ABC system, periplasmatic, EC 3.6.3.21
   ATP [cytosol] + L-glutamine [periplasm] + Water [cytosol] => ADP [cytosol] + L-glutamine [cytosol] + proton [cytosol] + hydrogenphosphate [cytosol]

190. L-glutamate diffusion extracellular to periplasm
   L-glutamate [extracellular space] <=> L-glutamate [periplasm]

191. L-glutamate transport via ABC system, periplasmatic, EC 3.6.3.21
   ATP [cytosol] + L-glutamate [periplasm] + Water [cytosol] => ADP [cytosol] + L-glutamate [cytosol] + proton [cytosol] + hydrogenphosphate [cytosol]

192. L-glutamate transport via proton symport, reversible, periplasmatic
   L-glutamate [periplasm] + proton [periplasm] <=> L-glutamate [cytosol] + proton [cytosol]

193. Major Facilitator (Mfs) Tcdb:2.A.18.6.3, periplasmatic
   L-glutamate [periplasm] + Sodium [periplasm] => L-glutamate [cytosol] + Sodium [cytosol]

194. Glycyl-L-asparagine diffusion extracellular to periplasm
   Glycyl-L-asparagine [extracellular space] <=> Glycyl-L-asparagine [periplasm]

195. Glycyl-L-asparagine transport via ABC system, periplasmatic
   ATP [cytosol] + Glycyl-L-asparagine [periplasm] + Water [cytosol] => ADP [cytosol] + Glycyl-L-asparagine [cytosol] + proton [cytosol] + hydrogenphosphate [cytosol]

196. Glycyl-L-aspartate diffusion extracellular to periplasm
   Glycyl-L-aspartate [extracellular space] <=> Glycyl-L-aspartate [periplasm]

197. Glycyl-L-aspartate transport via ABC system, periplasmatic
   ATP [cytosol] + Glycyl-L-aspartate [periplasm] + Water [cytosol] => ADP [cytosol] + Glycyl-L-aspartate [cytosol] + proton [cytosol] + hydrogenphosphate [cytosol]

198. glycine betaine diffusion extracellular to periplasm
   glycine betaine [extracellular space] <=> glycine betaine [periplasm]

199. Glycine betaine transport via ABC system, periplasmatic
   ATP [cytosol] + glycine betaine [periplasm] + Water [cytosol] => ADP [cytosol] + glycine betaine [cytosol] + proton [cytosol] + hydrogenphosphate [cytosol]

200. Glycerol 3-phosphate diffusion extracellular to periplasm
   Glycerol 3-phosphate [extracellular space] <=> Glycerol 3-phosphate [periplasm]

201. sn-Glycerol 3-phosphate transport via ABC system, periplasmatic, EC 3.6.3.20
   ATP [cytosol] + Glycerol 3-phosphate [periplasm] + Water [cytosol] => ADP [cytosol] + Glycerol 3-phosphate [cytosol] + proton [cytosol] + hydrogenphosphate [cytosol]

202. glycerol-3-phosphate transport in via proton symport irreversible, periplasmatic
   Glycerol 3-phosphate [periplasm] + proton [periplasm] => Glycerol 3-phosphate [cytosol] + proton [cytosol]

Subsystem: Transport, periplasmatic